One subsystem of curated_model_2017_09_19_15:28:39 (gulermalaria/iPfal17_curation), a genome-scale metabolic model of an organism or community that the file does not name: 10 reactions and 8 genes.
The model file names no subsystems; reactions are grouped by the subsystem or pathway that their identifiers have in BiGG, VMH, KEGG or MetaCyc, so a group may be only a fragment of its pathway.

- 2_Oxoglutarate + L_Phenylalanine <-> L_Glutamate + Phenylpyruvate in the cytoplasm. phenylalanine(histidine) transaminase (EC 2.6.1.1, 2.6.1.5, 2.6.1.57), encoded by PFB0200c.
- 2_Oxoglutarate + L_Tyrosine <-> 3 4 Hydroxyphenyl pyruvate + L_Glutamate in the cytoplasm. Tyrosine transaminase (EC 2.6.1.1, 2.6.1.5, 2.6.1.57), encoded by PFB0200c.
- D Erythrose 4 phosphate + H2O + Phosphoenolpyruvate -> 2 Dehydro 3 deoxy D arabino heptonate 7 phosphate + Phosphate in the cytoplasm. 3-deoxy-7-phosphoheptulonate synthase (EC 2.5.1.54), no gene assigned.
- 2 Dehydro 3 deoxy D arabino heptonate 7 phosphate -> 3_Dehydroquinate + Phosphate in the cytoplasm. 3-dehydroquinate synthase (EC 4.2.3.4), no gene assigned.
- 3_Dehydroquinate -> 3_Dehydroshikimate + H2O in the cytoplasm. 3-dehydroquinate dehydratase (EC 4.2.1.10), no gene assigned.
- 3_Dehydroshikimate + H + Nicotinamide adenine dinucleotide phosphate reduced <-> NADP+ + Shikimate in the cytoplasm. shikimate dehydrogenase (EC 1.1.1.25, 1.1.1.282), no gene assigned.
- ATP + Shikimate -> ADP + H + Shikimate 5 phosphate in the cytoplasm. Shikimate kinase (EC 2.7.1.71), encoded by PF02_0059 and PF02_0060 and PF3D7_0206400 and PFB0279w and PFB0280w.
- Phosphoenolpyruvate + Shikimate 5 phosphate <-> 5 O 1 Carboxyvinyl 3 phosphoshikimate + Phosphate in the cytoplasm. 3-phosphoshikimate 1-carboxyvinyltransferase (EC 2.5.1.19), encoded by PFB0280w.
- 5 O 1 Carboxyvinyl 3 phosphoshikimate -> chorismate + Phosphate in the cytoplasm. chorismate synthase (EC 4.2.3.5), encoded by PFF1105c.
- chorismate + L_Glutamine -> Anthranilate + L_Glutamate + H + Pyruvate in the cytoplasm. anthranilate synthase (EC 4.1.3.27), encoded by MAL13P1_319.

Subsystem: Tyrosine, Tryptophan, and Phenylalanine Metabolism